# Biosynthesis of cofactors - Polaribacter sp. ALD11
KEGG pathway poa01240
Organism: Polaribacter sp. ALD11 (Prokaryotes > Bacteria > Bacteroidota > Polaribacter)
Derived from the reference map by orthology, which does not show that the pathway is active here.
Only part of this genome's gene assignments is listed here.
Class: Pathway map

Heme biosynthesis, plants and bacteria, glutamate => heme (module M00121, complete in this genome):
Step 1: L-Glutamate => L-Glutamyl-tRNA(Glu). tRNA(Glu) + L-Glutamate + ATP <=> L-Glutamyl-tRNA(Glu) + Diphosphate + AMP (R05578, EC 6.1.1.17). Catalysed by glutamyl-tRNA synthetase: CW731_10830.
Step 2: L-Glutamyl-tRNA(Glu) => (S)-4-Amino-5-oxopentanoate. L-Glutamyl-tRNA(Glu) + NADPH + H+ <=> (S)-4-Amino-5-oxopentanoate + tRNA(Glu) + NADP+ (R04109, EC 1.2.1.70). Catalysed by glutamyl-tRNA reductase: hemA (CW731_07455).
Step 3: (S)-4-Amino-5-oxopentanoate => 5-Aminolevulinate. 5-Aminolevulinate <=> (S)-4-Amino-5-oxopentanoate (R02272, EC 5.4.3.8). Catalysed by glutamate-1-semialdehyde 2,1-aminomutase: hemL (CW731_07440).
Step 4: 5-Aminolevulinate => Porphobilinogen. 2 5-Aminolevulinate <=> Porphobilinogen + 2 H2O (R00036, EC 4.2.1.24). Catalysed by porphobilinogen synthase: CW731_07445.
Step 5: Porphobilinogen => Hydroxymethylbilane. 4 Porphobilinogen + H2O <=> Hydroxymethylbilane + 4 Ammonia (R00084, EC 2.5.1.61). Catalysed by hydroxymethylbilane synthase: CW731_07450.
Step 6: Hydroxymethylbilane => Uroporphyrinogen III. Hydroxymethylbilane <=> Uroporphyrinogen III + H2O (R03165, EC 4.2.1.75). Catalysed by uroporphyrinogen-III synthase: CW731_11390.
Step 7: Uroporphyrinogen III => Coproporphyrinogen III. Uroporphyrinogen III <=> Coproporphyrinogen III + 4 CO2 (R03197, EC 4.1.1.37). Catalysed by uroporphyrinogen decarboxylase: hemE (CW731_07430).
Step 8: Coproporphyrinogen III => Protoporphyrinogen IX. Coproporphyrinogen III + Oxygen <=> Protoporphyrinogen IX + 2 CO2 + 2 H2O (R03220, EC 1.3.3.3). Catalysed by coproporphyrinogen III oxidase: CW731_07415. Alternatively: Coproporphyrinogen III + 2 S-Adenosyl-L-methionine <=> Protoporphyrinogen IX + 2 CO2 + 2 L-Methionine + 2 5'-Deoxyadenosine (R06895, EC 1.3.98.3). Catalysed by oxygen-independent coproporphyrinogen III oxidase: hemN (CW731_13455).
Step 9: Protoporphyrinogen IX => Protoporphyrin. Reaction R03222 or R09489 or R12605.
Step 10: Protoporphyrin => Heme. Protoporphyrin + Fe2+ <=> Heme + 2 H+ (R00310, EC 4.98.1.1). Catalysed by protoporphyrin/coproporphyrin ferrochelatase: CW731_07470.

NAD biosynthesis, tryptophan => quinolinate => NAD (module M00912, complete in this genome):
Step 1: L-Tryptophan => L-Formylkynurenine. L-Tryptophan + Oxygen <=> L-Formylkynurenine (R00678, EC 1.13.11.11). Catalysed by tryptophan 2,3-dioxygenase: CW731_09940.
Step 2: L-Formylkynurenine => L-Kynurenine. L-Formylkynurenine + H2O <=> Formate + L-Kynurenine (R01959, EC 3.5.1.9). Catalysed by arylformamidase: CW731_13780.
Step 3: L-Kynurenine => 3-Hydroxy-L-kynurenine. L-Kynurenine + Oxygen + NADPH + H+ <=> 3-Hydroxy-L-kynurenine + NADP+ + H2O (R01960, EC 1.14.13.9). Catalysed by kynurenine 3-monooxygenase: CW731_07325.
Step 4: 3-Hydroxy-L-kynurenine => 3-Hydroxyanthranilate. 3-Hydroxy-L-kynurenine + H2O <=> 3-Hydroxyanthranilate + L-Alanine (R02668, EC 3.7.1.3). Catalysed by kynureninase: kynU (CW731_07330).
Step 5: 3-Hydroxyanthranilate => 2-Amino-3-carboxymuconate semialdehyde. 3-Hydroxyanthranilate + Oxygen <=> 2-Amino-3-carboxymuconate semialdehyde (R02665, EC 1.13.11.6). Catalysed by 3-hydroxyanthranilate 3,4-dioxygenase: CW731_07295.
Step 6: 2-Amino-3-carboxymuconate semialdehyde => Quinolinate. Quinolinate + H2O <=> 2-Amino-3-carboxymuconate semialdehyde (R04293). Non-enzymatic.
Step 7: Quinolinate => Nicotinate D-ribonucleotide. Nicotinate D-ribonucleotide + Diphosphate + CO2 <=> Quinolinate + 5-Phospho-alpha-D-ribose 1-diphosphate (R03348, EC 2.4.2.19). Catalysed by nicotinate-nucleotide pyrophosphorylase (carboxylating): nadC (CW731_04390).
Step 8: Nicotinate D-ribonucleotide => Deamino-NAD+. ATP + Nicotinate D-ribonucleotide <=> Diphosphate + Deamino-NAD+ (R03005, EC 2.7.7.18). Catalysed by nicotinate-nucleotide adenylyltransferase: CW731_10035.
Step 9: Deamino-NAD+ => NAD+. ATP + Deamino-NAD+ + Ammonia <=> AMP + Diphosphate + NAD+ (R00189, EC 6.3.1.5). Catalysed by NAD+ synthase: nadE (CW731_12565).

Pyrimidine ribonucleotide biosynthesis, UMP => UDP/UTP,CDP/CTP (module M00052, complete in this genome):
Step 1: UMP <=> UDP. ATP + UMP <=> ADP + UDP (R00158, EC 2.7.4.22). Catalysed by uridylate kinase: CW731_09180.
Step 2: UDP <=> UTP. ATP + UDP <=> ADP + UTP (R00156, EC 2.7.4.6). Catalysed by nucleoside-diphosphate kinase: CW731_03875.
Step 3: UTP => CTP. ATP + UTP + Ammonia <=> ADP + Orthophosphate + CTP (R00571, EC 6.3.4.2). Catalysed by CTP synthase: CW731_05220. Alternatively: ATP + UTP + L-Glutamine + H2O <=> ADP + Orthophosphate + CTP + L-Glutamate (R00573, EC 6.3.4.2). Catalysed by CTP synthase: CW731_05220.
Step 4: CTP <=> CDP. ATP + CDP <=> ADP + CTP (R00570, EC 2.7.4.6). Catalysed by nucleoside-diphosphate kinase: CW731_03875.

NAD biosynthesis, aspartate => quinolinate => NAD (module M00115, complete in this genome):
Step 1: L-Aspartate => Iminoaspartate. L-Aspartate + Oxygen <=> Iminoaspartate + Hydrogen peroxide (R00481, EC 1.4.3.16). Catalysed by L-aspartate oxidase: nadB (CW731_09650).
Step 2: Iminoaspartate => Quinolinate. Quinolinate + 2 H2O + Orthophosphate <=> Iminoaspartate + Glycerone phosphate (R04292, EC 2.5.1.72). Catalysed by quinolinate synthase: CW731_09645.
Step 3: Quinolinate => Nicotinate D-ribonucleotide. Reaction R03348 (nadC), as in step 7 of module M00912.
Step 4: Nicotinate D-ribonucleotide => Deamino-NAD+. Reaction R03005 (CW731_10035), as in step 8 of module M00912.
Step 5: Deamino-NAD+ => NAD+. Reaction R00189 (nadE), as in step 9 of module M00912.

Coenzyme A biosynthesis, pantothenate => CoA (module M00120, complete in this genome):
Step 1: Pantothenate => D-4'-Phosphopantothenate. ATP + Pantothenate <=> ADP + D-4'-Phosphopantothenate (R03018, EC 2.7.1.33). Catalysed by type III pantothenate kinase: CW731_13620.
Step 2: D-4'-Phosphopantothenate => (R)-4'-Phosphopantothenoyl-L-cysteine. CTP + D-4'-Phosphopantothenate + L-Cysteine <=> CMP + Diphosphate + (R)-4'-Phosphopantothenoyl-L-cysteine (R04231, EC 6.3.2.5). Catalysed by phosphopantothenoylcysteine decarboxylase / phosphopantothenate---cysteine ligase: coaBC (CW731_04970).
Step 3: (R)-4'-Phosphopantothenoyl-L-cysteine => Pantetheine 4'-phosphate. (R)-4'-Phosphopantothenoyl-L-cysteine <=> Pantetheine 4'-phosphate + CO2 (R03269, EC 4.1.1.36). Catalysed by phosphopantothenoylcysteine decarboxylase / phosphopantothenate---cysteine ligase: coaBC.
Step 4: Pantetheine 4'-phosphate => Dephospho-CoA. ATP + Pantetheine 4'-phosphate <=> Diphosphate + Dephospho-CoA (R03035, EC 2.7.7.3). Catalysed by pantetheine-phosphate adenylyltransferase: CW731_07015.
Step 5: Dephospho-CoA => CoA. ATP + Dephospho-CoA <=> ADP + CoA (R00130, EC 2.7.1.24). Catalysed by dephospho-CoA kinase: CW731_01120.

Adenine ribonucleotide biosynthesis, IMP => ADP,ATP (module M00049, complete in this genome):
Step 1: IMP => N6-(1,2-Dicarboxyethyl)-AMP. GTP + IMP + L-Aspartate <=> GDP + Orthophosphate + N6-(1,2-Dicarboxyethyl)-AMP (R01135, EC 6.3.4.4). Catalysed by adenylosuccinate synthase: CW731_01570.
Step 2: N6-(1,2-Dicarboxyethyl)-AMP => AMP. N6-(1,2-Dicarboxyethyl)-AMP <=> Fumarate + AMP (R01083, EC 4.3.2.2). Catalysed by adenylosuccinate lyase: CW731_04030.
Step 3: AMP => ADP. ATP + AMP <=> 2 ADP (R00127, EC 2.7.4.3). Catalysed by adenylate kinase: CW731_14405.
Step 4: ADP => ATP. ATP + NDP <=> ADP + Nucleoside triphosphate (R00331, EC 2.7.4.6). Catalysed by nucleoside-diphosphate kinase: CW731_03875.

C1-unit interconversion, prokaryotes (module M00140, complete in this genome):
Step 1: Tetrahydrofolate => 5,10-Methylenetetrahydrofolate. 5,10-Methylenetetrahydrofolate + Glycine + H2O <=> Tetrahydrofolate + L-Serine (R00945, EC 2.1.2.1). Catalysed by glycine hydroxymethyltransferase: glyA (CW731_02445).
Step 2: 5,10-Methylenetetrahydrofolate <=> 5,10-Methenyltetrahydrofolate. 5,10-Methylenetetrahydrofolate + NADP+ <=> 5,10-Methenyltetrahydrofolate + NADPH (R01220, EC 1.5.1.5). Catalysed by methylenetetrahydrofolate dehydrogenase (NADP+) / methenyltetrahydrofolate cyclohydrolase: CW731_04120.
Step 3: 5,10-Methenyltetrahydrofolate <=> 10-Formyltetrahydrofolate. 5,10-Methenyltetrahydrofolate + H2O <=> 10-Formyltetrahydrofolate + H+ (R01655, EC 3.5.4.9). Catalysed by methylenetetrahydrofolate dehydrogenase (NADP+) / methenyltetrahydrofolate cyclohydrolase: CW731_04120.
Step 4: 10-Formyltetrahydrofolate => Tetrahydrofolate. Tetrahydrofolate + Formate + ATP <=> ADP + Orthophosphate + 10-Formyltetrahydrofolate (R00943, EC 6.3.4.3). Catalysed by formate--tetrahydrofolate ligase: CW731_14420.

Lipoic acid biosynthesis, plants and bacteria, octanoyl-ACP => dihydrolipoyl-E2/H (module M00881, complete in this genome):
Step 1: Octanoyl-[acp] => [Lipoyl-carrier protein E2]-N6-octanoyl-L-lysine. Octanoyl-[acp] + Lipoyl-carrier protein E2 <=> [Lipoyl-carrier protein E2]-N6-octanoyl-L-lysine + Acyl-carrier protein (R12427, EC 2.3.1.181). Catalysed by lipoyl(octanoyl) transferase: CW731_12705.
Step 2: [Lipoyl-carrier protein E2]-N6-octanoyl-L-lysine => Enzyme N6-(dihydrolipoyl)lysine. [Lipoyl-carrier protein E2]-N6-octanoyl-L-lysine + [Fe-S] cluster scaffold protein carrying a [4Fe-4S]2+ cluster + 2 S-Adenosyl-L-methionine + 2 Reduced [2Fe-2S] ferredoxin + 8 H+ <=> Enzyme N6-(dihydrolipoyl)lysine + [Fe-S] cluster scaffold protein + 2 Hydrogen sulfide + 4 Fe2+ + 2 L-Methionine + 2 5'-Deoxyadenosine + 2 Oxidized [2Fe-2S] ferredoxin (R12423, EC 2.8.1.8). Catalysed by lipoyl synthase: lipA (CW731_00805).
Step 3: From the substrate of step 1: Octanoyl-[acp] => [Glycine cleavage system H]-N6-octanoyl-L-lysine. Octanoyl-[acp] + Glycine cleavage system H <=> [Glycine cleavage system H]-N6-octanoyl-L-lysine + Acyl-carrier protein (R12428, EC 2.3.1.181). Catalysed by lipoyl(octanoyl) transferase: CW731_12705.
Step 4: [Glycine cleavage system H]-N6-octanoyl-L-lysine => Dihydrolipoylprotein. [Glycine cleavage system H]-N6-octanoyl-L-lysine + [Fe-S] cluster scaffold protein carrying a [4Fe-4S]2+ cluster + 2 S-Adenosyl-L-methionine + 2 Reduced [2Fe-2S] ferredoxin + 8 H+ <=> Dihydrolipoylprotein + [Fe-S] cluster scaffold protein + 2 Hydrogen sulfide + 4 Fe2+ + 2 L-Methionine + 2 5'-Deoxyadenosine + 2 Oxidized [2Fe-2S] ferredoxin (R12424, EC 2.8.1.8). Catalysed by lipoyl synthase: lipA.

Riboflavin biosynthesis, plants and bacteria, GTP => riboflavin/FMN/FAD (module M00125, partly present):
Step 1: GTP => 2,5-Diamino-6-(5-phospho-D-ribosylamino)pyrimidin-4(3H)-one. GTP + 4 H2O <=> Formate + 2,5-Diamino-6-(5-phospho-D-ribosylamino)pyrimidin-4(3H)-one + 2 Orthophosphate (R00425, EC 3.5.4.25). Catalysed by 3,4-dihydroxy 2-butanone 4-phosphate synthase / GTP cyclohydrolase II: ribB (CW731_02065).
Step 2: 2,5-Diamino-6-(5-phospho-D-ribosylamino)pyrimidin-4(3H)-one => 5-Amino-6-(5'-phosphoribosylamino)uracil. 2,5-Diamino-6-(5-phospho-D-ribosylamino)pyrimidin-4(3H)-one + H2O <=> 5-Amino-6-(5'-phosphoribosylamino)uracil + Ammonia (R03459, EC 3.5.4.26). Catalysed by diaminohydroxyphosphoribosylaminopyrimidine deaminase / 5-amino-6-(5-phosphoribosylamino)uracil reductase: ribD (CW731_15470).
Step 3: 5-Amino-6-(5'-phosphoribosylamino)uracil => 5-Amino-6-(5'-phospho-D-ribitylamino)uracil. 5-Amino-6-(5'-phospho-D-ribitylamino)uracil + NADP+ <=> 5-Amino-6-(5'-phosphoribosylamino)uracil + NADPH + H+ (R03458, EC 1.1.1.193). Catalysed by diaminohydroxyphosphoribosylaminopyrimidine deaminase / 5-amino-6-(5-phosphoribosylamino)uracil reductase: ribD.
Step 4: 5-Amino-6-(5'-phospho-D-ribitylamino)uracil => 5-Amino-6-(1-D-ribitylamino)uracil. Reaction R07280.
Step 5: New starting compound: D-Ribulose 5-phosphate => L-3,4-Dihydroxybutan-2-one 4-phosphate. D-Ribulose 5-phosphate <=> L-3,4-Dihydroxybutan-2-one 4-phosphate + Formate (R07281, EC 4.1.99.12). Catalysed by 3,4-dihydroxy 2-butanone 4-phosphate synthase: ribB (CW731_10555); 3,4-dihydroxy 2-butanone 4-phosphate synthase / GTP cyclohydrolase II: ribB.
Step 6: 5-Amino-6-(1-D-ribitylamino)uracil + L-3,4-Dihydroxybutan-2-one 4-phosphate => 6,7-Dimethyl-8-(D-ribityl)lumazine. 5-Amino-6-(1-D-ribitylamino)uracil + L-3,4-Dihydroxybutan-2-one 4-phosphate <=> 6,7-Dimethyl-8-(D-ribityl)lumazine + 2 H2O + Orthophosphate (R04457, EC 2.5.1.78). Catalysed by 6,7-dimethyl-8-ribityllumazine synthase: CW731_03915.
Step 7: 6,7-Dimethyl-8-(D-ribityl)lumazine => Riboflavin. 2 6,7-Dimethyl-8-(D-ribityl)lumazine <=> Riboflavin + 5-Amino-6-(1-D-ribitylamino)uracil (R00066, EC 2.5.1.9). Catalysed by riboflavin synthase: CW731_12260.
Step 8: Riboflavin => FMN. ATP + Riboflavin <=> ADP + FMN (R00549, EC 2.7.1.26). Catalysed by riboflavin kinase / FMN adenylyltransferase: CW731_10660.
Step 9: FMN => FAD. ATP + FMN <=> Diphosphate + FAD (R00161, EC 2.7.7.2). Catalysed by riboflavin kinase / FMN adenylyltransferase: CW731_10660.

Siroheme biosynthesis, glutamyl-tRNA => siroheme (module M00846, partly present):
Step 1: L-Glutamyl-tRNA(Glu) => (S)-4-Amino-5-oxopentanoate. Reaction R04109 (hemA), as in step 2 of module M00121.
Step 2: (S)-4-Amino-5-oxopentanoate => 5-Aminolevulinate. Reaction R02272 (hemL), as in step 3 of module M00121.
Step 3: 5-Aminolevulinate => Porphobilinogen. Reaction R00036 (CW731_07445), as in step 4 of module M00121.
Step 4: Porphobilinogen => Hydroxymethylbilane. Reaction R00084 (CW731_07450), as in step 5 of module M00121.
Step 5: Hydroxymethylbilane => Uroporphyrinogen III. Reaction R03165 (CW731_11390), as in step 6 of module M00121.
Step 6: Uroporphyrinogen III => Precorrin 2. 2 S-Adenosyl-L-methionine + Uroporphyrinogen III <=> 2 S-Adenosyl-L-homocysteine + Precorrin 2 (R03194, EC 2.1.1.107). Catalysed by uroporphyrin-III C-methyltransferase: cobA (CW731_13105).
Step 7: Precorrin 2 => Sirohydrochlorin. Precorrin 2 + NAD+ <=> Sirohydrochlorin + NADH + H+ (R03947, EC 1.3.1.76). Catalysed by precorrin-2 dehydrogenase: CW731_13110.
Step 8: Sirohydrochlorin => Siroheme. Reaction R02864.

Thiamine biosynthesis, prokaryotes, AIR (+ DXP/tyrosine) => TMP/TPP (module M00127, partly present):
Step 1: Sulfur-carrier protein => Adenylyl-[sulfur-carrier protein]. Reaction R07459.
Step 2: Adenylyl-[sulfur-carrier protein] => Thiocarboxy-[sulfur-carrier protein]. Reaction R07461.
Step 3: New starting compound: L-Tyrosine => Iminoglycine. L-Tyrosine + S-Adenosyl-L-methionine + Reduced acceptor <=> Iminoglycine + 4-Cresol + 5'-Deoxyadenosine + L-Methionine + Acceptor (R10246, EC 4.1.99.19). Catalysed by 2-iminoacetate synthase: thiH (CW731_01825).
Step 4: 1-Deoxy-D-xylulose 5-phosphate + Iminoglycine + Thiocarboxy-[sulfur-carrier protein] => 2-[(2R,5Z)-2-Carboxy-4-methylthiazol-5(2H)-ylidene]ethyl phosphate. 1-Deoxy-D-xylulose 5-phosphate + Iminoglycine + Thiocarboxy-[sulfur-carrier protein] <=> 2-[(2R,5Z)-2-Carboxy-4-methylthiazol-5(2H)-ylidene]ethyl phosphate + Sulfur-carrier protein + 2 H2O (R10247, EC 2.8.1.10). Catalysed by thiazole synthase: CW731_01820.
Step 5: 2-[(2R,5Z)-2-Carboxy-4-methylthiazol-5(2H)-ylidene]ethyl phosphate => 2-(2-Carboxy-4-methylthiazol-5-yl)ethyl phosphate. Reaction R09977.
Step 6: New starting compound: Aminoimidazole ribotide => 4-Amino-2-methyl-5-(phosphooxymethyl)pyrimidine. Aminoimidazole ribotide + S-Adenosyl-L-methionine <=> 4-Amino-2-methyl-5-(phosphooxymethyl)pyrimidine + 5'-Deoxyadenosine + L-Methionine + Formate + CO (R03472, EC 4.1.99.17). Catalysed by phosphomethylpyrimidine synthase: CW731_01800.
Step 7: 4-Amino-2-methyl-5-(phosphooxymethyl)pyrimidine => 4-Amino-5-hydroxymethyl-2-methylpyrimidine diphosphate. ATP + 4-Amino-2-methyl-5-(phosphooxymethyl)pyrimidine <=> ADP + 4-Amino-5-hydroxymethyl-2-methylpyrimidine diphosphate (R04509, EC 2.7.4.7). Catalysed by hydroxymethylpyrimidine/phosphomethylpyrimidine kinase: CW731_01810.
Step 8: 4-Amino-5-hydroxymethyl-2-methylpyrimidine diphosphate + 2-(2-Carboxy-4-methylthiazol-5-yl)ethyl phosphate => Thiamin monophosphate. 4-Amino-5-hydroxymethyl-2-methylpyrimidine diphosphate + 2-(2-Carboxy-4-methylthiazol-5-yl)ethyl phosphate <=> Thiamin monophosphate + Diphosphate + CO2 (R10712, EC 2.5.1.3). Catalysed by thiamine-phosphate pyrophosphorylase: CW731_01805, thiE (CW731_01815), CW731_03010.
Step 9: Thiamin monophosphate => Thiamin diphosphate. ATP + Thiamin monophosphate <=> ADP + Thiamin diphosphate (R00617, EC 2.7.4.16). Catalysed by thiamine-monophosphate kinase: thiL (CW731_10600).

De novo pyrimidine biosynthesis, glutamine (+ PRPP) => UMP (module M00051, partly present):
Step 1: L-Glutamine => Carbamoyl phosphate. 2 ATP + L-Glutamine + HCO3- + H2O <=> 2 ADP + Orthophosphate + L-Glutamate + Carbamoyl phosphate (R00575, EC 6.3.5.5). Catalysed by carbamoyl-phosphate synthase large subunit: CW731_05210; carbamoyl-phosphate synthase small subunit: CW731_14920.
Step 2: Carbamoyl phosphate => N-Carbamoyl-L-aspartate. Carbamoyl phosphate + L-Aspartate <=> Orthophosphate + N-Carbamoyl-L-aspartate (R01397, EC 2.1.3.2). Catalysed by aspartate carbamoyltransferase catalytic subunit: CW731_06920.
Step 3: N-Carbamoyl-L-aspartate => (S)-Dihydroorotate. (S)-Dihydroorotate + H2O <=> N-Carbamoyl-L-aspartate (R01993, EC 3.5.2.3). Catalysed by dihydroorotase: CW731_00965, CW731_11370.
Step 4: (S)-Dihydroorotate => Orotate. (S)-Dihydroorotate + Quinone <=> Orotate + Hydroquinone (R01868, EC 1.3.5.2). Catalysed by dihydroorotate dehydrogenase: CW731_03830.
Step 5: Orotate + 5-Phospho-alpha-D-ribose 1-diphosphate => Orotidine 5'-phosphate. Orotidine 5'-phosphate + Diphosphate <=> Orotate + 5-Phospho-alpha-D-ribose 1-diphosphate (R01870, EC 2.4.2.10). Catalysed by orotate phosphoribosyltransferase: CW731_07075.
Step 6: Orotidine 5'-phosphate => UMP. Orotidine 5'-phosphate <=> UMP + CO2 (R00965, EC 4.1.1.23). Catalysed by orotidine-5'-phosphate decarboxylase: pyrF (CW731_08285).

Menaquinone biosynthesis, chorismate (+ polyprenyl-PP) => menaquinol (module M00116, partly present):
Step 1: Chorismate <=> Isochorismate. Reaction R01717.
Step 2: Isochorismate => 2-Succinyl-5-enolpyruvyl-6-hydroxy-3-cyclohexene-1-carboxylate. Isochorismate + 2-Oxoglutarate <=> 2-Succinyl-5-enolpyruvyl-6-hydroxy-3-cyclohexene-1-carboxylate + CO2 (R08165, EC 2.2.1.9). Catalysed by 2-succinyl-5-enolpyruvyl-6-hydroxy-3-cyclohexene-1-carboxylate synthase: CW731_06015.
Step 3: 2-Succinyl-5-enolpyruvyl-6-hydroxy-3-cyclohexene-1-carboxylate => (1R,6R)-6-Hydroxy-2-succinylcyclohexa-2,4-diene-1-carboxylate. Reaction R08166.
Step 4: (1R,6R)-6-Hydroxy-2-succinylcyclohexa-2,4-diene-1-carboxylate => 2-Succinylbenzoate. Reaction R04031.
Step 5: 2-Succinylbenzoate => 2-Succinylbenzoyl-CoA. ATP + 2-Succinylbenzoate + CoA <=> AMP + Diphosphate + 2-Succinylbenzoyl-CoA (R04030, EC 6.2.1.26). Catalysed by o-succinylbenzoate---CoA ligase: CW731_15150.
Step 6: 2-Succinylbenzoyl-CoA => 1,4-Dihydroxy-2-naphthoyl-CoA. 2-Succinylbenzoyl-CoA <=> 1,4-Dihydroxy-2-naphthoyl-CoA + H2O (R07263, EC 4.1.3.36). Catalysed by naphthoate synthase: CW731_06000.
Step 7: 1,4-Dihydroxy-2-naphthoyl-CoA => 1,4-Dihydroxy-2-naphthoate. 1,4-Dihydroxy-2-naphthoyl-CoA + H2O <=> 1,4-Dihydroxy-2-naphthoate + CoA (R07262, EC 3.1.2.28). Catalysed by 1,4-dihydroxy-2-naphthoyl-CoA hydrolase: CW731_01080.
Step 8: 1,4-Dihydroxy-2-naphthoate + all-trans-Polyprenyl diphosphate => Demethylmenaquinol. all-trans-Polyprenyl diphosphate + 1,4-Dihydroxy-2-naphthoate <=> Demethylmenaquinol + Diphosphate + CO2 (R10757, EC 2.5.1.74). Catalysed by 1,4-dihydroxy-2-naphthoate polyprenyltransferase: menA (CW731_15130).
Step 9: Demethylmenaquinol => Menaquinol. Demethylmenaquinol + S-Adenosyl-L-methionine <=> Menaquinol + S-Adenosyl-L-homocysteine (R09736, EC 2.1.1.163). Catalysed by demethylmenaquinone methyltransferase / 2-methoxy-6-polyprenyl-1,4-benzoquinol methylase: CW731_08725.

Pimeloyl-ACP biosynthesis, BioC-BioH pathway, malonyl-ACP => pimeloyl-ACP (module M00572, partly present):
Step 1: Malonyl-[acyl-carrier protein] => Malonyl-[acp] methyl ester. Reaction R09543.
Step 2: Malonyl-[acp] methyl ester => 3-Ketoglutaryl-[acp] methyl ester. Malonyl-[acp] methyl ester + Malonyl-[acyl-carrier protein] <=> 3-Ketoglutaryl-[acp] methyl ester + CO2 + Acyl-carrier protein (R10115, EC 2.3.1.179, 2.3.1.41). Catalysed by 3-oxoacyl-[acyl-carrier-protein] synthase I: CW731_11105; 3-oxoacyl-[acyl-carrier-protein] synthase II: fabF (CW731_10360).
Step 3: 3-Ketoglutaryl-[acp] methyl ester => 3-Hydroxyglutaryl-[acp] methyl ester. 3-Ketoglutaryl-[acp] methyl ester + NADPH + H+ <=> 3-Hydroxyglutaryl-[acp] methyl ester + NADP+ (R10116, EC 1.1.1.100). Catalysed by 3-oxoacyl-[acyl-carrier protein] reductase: fabG (CW731_03245), CW731_07300, CW731_07765.
Step 4: 3-Hydroxyglutaryl-[acp] methyl ester => Enoylglutaryl-[acp] methyl ester. 3-Hydroxyglutaryl-[acp] methyl ester <=> Enoylglutaryl-[acp] methyl ester + H2O (R10117, EC 4.2.1.59). Catalysed by 3-hydroxyacyl-[acyl-carrier-protein] dehydratase: CW731_11100.
Step 5: Enoylglutaryl-[acp] methyl ester => Glutaryl-[acp] methyl ester. Reaction R10118.
Step 6: Glutaryl-[acp] methyl ester => 3-Ketopimeloyl-[acp] methyl ester. Glutaryl-[acp] methyl ester + Malonyl-[acyl-carrier protein] <=> 3-Ketopimeloyl-[acp] methyl ester + CO2 + Acyl-carrier protein (R10119, EC 2.3.1.179, 2.3.1.41). Catalysed by 3-oxoacyl-[acyl-carrier-protein] synthase I: CW731_11105; 3-oxoacyl-[acyl-carrier-protein] synthase II: fabF.
Step 7: 3-Ketopimeloyl-[acp] methyl ester => 3-Hydroxypimeloyl-[acp] methyl ester. 3-Ketopimeloyl-[acp] methyl ester + NADPH + H+ <=> 3-Hydroxypimeloyl-[acp] methyl ester + NADP+ (R10120, EC 1.1.1.100). Catalysed by 3-oxoacyl-[acyl-carrier protein] reductase: fabG, CW731_07300, CW731_07765.
Step 8: 3-Hydroxypimeloyl-[acp] methyl ester => Enoylpimeloyl-[acp] methyl ester. 3-Hydroxypimeloyl-[acp] methyl ester <=> Enoylpimeloyl-[acp] methyl ester + H2O (R10121, EC 4.2.1.59). Catalysed by 3-hydroxyacyl-[acyl-carrier-protein] dehydratase: CW731_11100.
Step 9: Enoylpimeloyl-[acp] methyl ester => Pimeloyl-[acyl-carrier protein] methyl ester. Reaction R10122.
Step 10: Pimeloyl-[acyl-carrier protein] methyl ester => Pimeloyl-[acyl-carrier protein]. Reaction R09725.

Pantothenate biosynthesis, valine/L-aspartate => pantothenate (module M00119, partly present):
Step 1: L-Valine <=> 3-Methyl-2-oxobutanoic acid. L-Valine + 2-Oxoglutarate <=> 3-Methyl-2-oxobutanoic acid + L-Glutamate (R01214, EC 2.6.1.42). Catalysed by branched-chain amino acid aminotransferase: CW731_05330, CW731_13745.
Step 2: 3-Methyl-2-oxobutanoic acid => 2-Dehydropantoate. 5,10-Methylenetetrahydrofolate + 3-Methyl-2-oxobutanoic acid + H2O <=> Tetrahydrofolate + 2-Dehydropantoate (R01226, EC 2.1.2.11). Catalysed by 3-methyl-2-oxobutanoate hydroxymethyltransferase: panB (CW731_10780).
Step 3: 2-Dehydropantoate => (R)-Pantoate. Reaction R02472.
Step 4: New starting compound: L-Aspartate => beta-Alanine. L-Aspartate <=> beta-Alanine + CO2 (R00489, EC 4.1.1.11). Catalysed by aspartate 1-decarboxylase: CW731_11410.
Step 5: (R)-Pantoate + beta-Alanine => Pantothenate. ATP + (R)-Pantoate + beta-Alanine <=> AMP + Diphosphate + Pantothenate (R02473, EC 6.3.2.1). Catalysed by pantoate--beta-alanine ligase: CW731_11415.

Molybdenum cofactor biosynthesis, GTP => molybdenum cofactor (module M00880, partly present):
Step 1: GTP => (8S)-3',8-Cyclo-7,8-dihydroguanosine 5'-triphosphate. GTP + S-Adenosyl-L-methionine + Reduced acceptor <=> (8S)-3',8-Cyclo-7,8-dihydroguanosine 5'-triphosphate + 5'-Deoxyadenosine + L-Methionine + Acceptor (R09394, EC 4.1.99.22). Catalysed by GTP 3',8-cyclase: moaA (CW731_11980).
Step 2: (8S)-3',8-Cyclo-7,8-dihydroguanosine 5'-triphosphate => Precursor Z. (8S)-3',8-Cyclo-7,8-dihydroguanosine 5'-triphosphate + H2O <=> Precursor Z + Diphosphate (R11372, EC 4.6.1.17). Catalysed by cyclic pyranopterin monophosphate synthase: moaC (CW731_11995).
Step 3: Precursor Z => Molybdopterin. Precursor Z + 2 Thiocarboxy-[sulfur-carrier protein] <=> Molybdopterin + 2 Sulfur-carrier protein (R09395, EC 2.8.1.12). Catalysed by molybdopterin synthase catalytic subunit: CW731_11580.
Step 4: Molybdopterin => Adenylated molybdopterin. Reaction R09726.
Step 5: Adenylated molybdopterin => Molybdoenzyme molybdenum cofactor. Adenylated molybdopterin + Molybdate <=> Molybdoenzyme molybdenum cofactor + AMP + H2O (R09735, EC 2.10.1.1). Catalysed by molybdopterin molybdotransferase: CW731_11985.

Biotin biosynthesis, pimeloyl-ACP/CoA => biotin (module M00123, partly present):
Step 1: Pimeloyl-[acyl-carrier protein] => 8-Amino-7-oxononanoate. Pimeloyl-[acyl-carrier protein] + L-Alanine <=> 8-Amino-7-oxononanoate + Acyl-carrier protein + CO2 (R10124, EC 2.3.1.47). Catalysed by 8-amino-7-oxononanoate synthase: CW731_12385.
Step 2: New starting compound: Pimeloyl-CoA => 8-Amino-7-oxononanoate. Pimeloyl-CoA + L-Alanine <=> 8-Amino-7-oxononanoate + CoA + CO2 (R03210, EC 2.3.1.47). Catalysed by 8-amino-7-oxononanoate synthase: CW731_12385.
Step 3: 8-Amino-7-oxononanoate => 7,8-Diaminononanoate. Reaction R03231.
Step 4: 7,8-Diaminononanoate => Dethiobiotin. Reaction R03182.
Step 5: Dethiobiotin => Biotin. Dethiobiotin + Sulfur donor + 2 S-Adenosyl-L-methionine + 2 e- + 2 H+ <=> Biotin + 2 L-Methionine + 2 5'-Deoxyadenosine (R01078, EC 2.8.1.6). Catalysed by biotin synthase: bioB (CW731_11675).

Further reactions:
- 2-Methoxy-6-all-trans-polyprenyl-1,4-benzoquinol => 5-Methoxy-2-methyl-3-(all-trans-polyprenyl)benzene-1,4-diol. S-Adenosyl-L-methionine + 2-Methoxy-6-all-trans-polyprenyl-1,4-benzoquinol <=> S-Adenosyl-L-homocysteine + 5-Methoxy-2-methyl-3-(all-trans-polyprenyl)benzene-1,4-diol (R09737, EC 2.1.1.201). Catalysed by demethylmenaquinone methyltransferase / 2-methoxy-6-polyprenyl-1,4-benzoquinol methylase: CW731_08725.
- Cob(II)yrinate a,c diamide => Adenosyl cobyrinate a,c diamide. 2 ATP + 2 Cob(II)yrinate a,c diamide + [Reduced NADPH---hemoprotein reductase] <=> 2 Triphosphate + 2 Adenosyl cobyrinate a,c diamide + [Oxidized NADPH---hemoprotein reductase] (R12184, EC 2.5.1.17). Catalysed by cob(I)alamin adenosyltransferase: CW731_01420, CW731_04345.
- Coproporphyrin III => Fe-coproporphyrin III. Fe-coproporphyrin III + 2 H+ <=> Coproporphyrin III + Fe2+ (R11329, EC 4.99.1.9). Catalysed by protoporphyrin/coproporphyrin ferrochelatase: CW731_07470.
- Glycine => Iminoglycine. Glycine + Oxygen <=> Iminoglycine + Hydrogen peroxide (R07463, EC 1.4.3.19). Catalysed by glycine oxidase: CW731_12975.
- D-Fructose 6-phosphate => D-Mannose 6-phosphate. D-Mannose 6-phosphate <=> D-Fructose 6-phosphate (R00772, EC 5.3.1.8). Catalysed by mannose-6-phosphate isomerase: CW731_13970.
- 6-(Hydroxymethyl)-7,8-dihydropterin => Dihydropteroate. 6-(Hydroxymethyl)-7,8-dihydropterin + 4-Aminobenzoate <=> Dihydropteroate + H2O (R03066, EC 2.5.1.15). Catalysed by dihydropteroate synthase: folP (CW731_13705).
- 6-Hydroxymethyl-7,8-dihydropterin diphosphate => Dihydropteroate. 6-Hydroxymethyl-7,8-dihydropterin diphosphate + 4-Aminobenzoate <=> Diphosphate + Dihydropteroate (R03067, EC 2.5.1.15). Catalysed by dihydropteroate synthase: folP.
- Dihydropteroate => Dihydrofolate. ATP + Dihydropteroate + L-Glutamate <=> ADP + Orthophosphate + Dihydrofolate (R02237, EC 6.3.2.12, 6.3.2.17). Catalysed by dihydrofolate synthase / folylpolyglutamate synthase: CW731_08040.
- Dihydrofolate <=> Tetrahydrofolate. Tetrahydrofolate + NAD+ <=> Dihydrofolate + NADH + H+ (R00936, EC 1.5.1.3). Catalysed by dihydrofolate reductase: CW731_00610.
- Dihydrofolate <=> Tetrahydrofolate. Tetrahydrofolate + NADP+ <=> Dihydrofolate + NADPH + H+ (R00939, EC 1.5.1.3). Catalysed by dihydrofolate reductase: CW731_00610.
- UDP-glucose => UDP-glucuronate. UDP-glucose + H2O + 2 NAD+ <=> UDP-glucuronate + 2 NADH + 2 H+ (R00286, EC 1.1.1.22). Catalysed by UDPglucose 6-dehydrogenase: CW731_07975.
- 2-Oxo-3-hydroxy-4-phosphobutanoate <=> O-Phospho-4-hydroxy-L-threonine. O-Phospho-4-hydroxy-L-threonine + 2-Oxoglutarate <=> 2-Oxo-3-hydroxy-4-phosphobutanoate + L-Glutamate (R05085, EC 2.6.1.52). Catalysed by phosphoserine aminotransferase: CW731_01275.
- 3-Amino-2-oxopropyl phosphate => Pyridoxine phosphate. 3-Amino-2-oxopropyl phosphate + 1-Deoxy-D-xylulose 5-phosphate <=> Pyridoxine phosphate + Orthophosphate + 2 H2O (R05838, EC 2.6.99.2). Catalysed by pyridoxine 5-phosphate synthase: CW731_13540.
- Pyridoxine phosphate => Pyridoxal phosphate. Pyridoxine phosphate + Oxygen <=> Hydrogen peroxide + Pyridoxal phosphate (R00278, EC 1.4.3.5). Catalysed by pyridoxamine 5'-phosphate oxidase: pdxH (CW731_07510).
- Thiamin monophosphate => Thiamine. Thiamin monophosphate + H2O <=> Thiamine + Orthophosphate (R02135, EC 3.1.3.1). Catalysed by alkaline phosphatase: CW731_09410, CW731_09575.
- Thiamine => Thiamin diphosphate. ATP + Thiamine <=> AMP + Thiamin diphosphate (R00619, EC 2.7.6.2). Catalysed by thiamine pyrophosphokinase: CW731_13560.
- 3-Aminopropanal => beta-Alanine. 3-Aminopropanal + NAD+ + H2O <=> beta-Alanine + NADH + H+ (R00904, EC 1.2.1.3). Catalysed by aldehyde dehydrogenase (NAD+): CW731_12345.
- 7,8-Dihydroneopterin 3'-triphosphate => 7,8-Dihydroneopterin. 7,8-Dihydroneopterin 3'-triphosphate + 3 H2O <=> 7,8-Dihydroneopterin + 3 Orthophosphate (R04620, EC 3.1.3.1). Catalysed by alkaline phosphatase: CW731_09410, CW731_09575; alkaline phosphatase D: CW731_03870.
- Chorismate => 4-Amino-4-deoxychorismate. Chorismate + L-Glutamine <=> 4-Amino-4-deoxychorismate + L-Glutamate (R01716, EC 2.6.1.85). Catalysed by para-aminobenzoate synthetase component I: CW731_13295.
- Phylloquinone => Phylloquinol. Phylloquinone + NADH + H+ <=> Phylloquinol + NAD+ (R03816, EC 1.6.5.2). Catalysed by NAD(P)H dehydrogenase (quinone): CW731_01790, CW731_02925; NAD(P)H dehydrogenase (quinone): CW731_02820.
- Heme => Heme O. Heme + H2O + trans,trans-Farnesyl diphosphate <=> Heme O + Diphosphate (R07411, EC 2.5.1.141). Catalysed by heme o synthase: cyoE (CW731_11470).
- Heme O => Heme A. Heme O + H2O + 2 Acceptor <=> Heme A + 2 Reduced acceptor (R07412, EC 1.17.99.9). Catalysed by heme a synthase: CW731_11585.
- GTP => 7,8-Dihydroneopterin 3'-triphosphate. GTP + H2O <=> 7,8-Dihydroneopterin 3'-triphosphate + Formate (R00424, EC 3.5.4.16). Catalysed by GTP cyclohydrolase IA: CW731_02710, CW731_04360, CW731_07750.
- 7,8-Dihydroneopterin 3'-triphosphate => 6-Pyruvoyltetrahydropterin. 7,8-Dihydroneopterin 3'-triphosphate <=> 6-Pyruvoyltetrahydropterin + Triphosphate (R04286, EC 4.2.3.12). Catalysed by 6-pyruvoyltetrahydropterin/6-carboxytetrahydropterin synthase: CW731_02025, CW731_10050.
- 4-Methyl-5-(2-phosphooxyethyl)thiazole + 4-Amino-5-hydroxymethyl-2-methylpyrimidine diphosphate => Thiamin monophosphate. 4-Amino-5-hydroxymethyl-2-methylpyrimidine diphosphate + 4-Methyl-5-(2-phosphooxyethyl)thiazole <=> Diphosphate + Thiamin monophosphate (R03223, EC 2.5.1.3). Catalysed by thiamine-phosphate pyrophosphorylase: CW731_01805, thiE, CW731_03010.
- Menaquinone => Menaquinol. Menaquinone + H+ + NADH <=> Menaquinol + NAD+ (R02964, EC 1.6.5.2). Catalysed by NAD(P)H dehydrogenase (quinone): CW731_01790, CW731_02925; NAD(P)H dehydrogenase (quinone): CW731_02820.
- NAD+ => NADP+. ATP + NAD+ <=> ADP + NADP+ (R00104, EC 2.7.1.23). Catalysed by NAD+ kinase: CW731_13530.
- Dihydrofolate <=> Folate. Dihydrofolate + NAD+ <=> Folate + NADH + H+ (R02235, EC 1.5.1.3). Catalysed by dihydrofolate reductase: CW731_00610.
- Folate => Tetrahydrofolate. Tetrahydrofolate + 2 NAD+ <=> Folate + 2 NADH + 2 H+ (R00937, EC 1.5.1.3). Catalysed by dihydrofolate reductase: CW731_00610.
- Tetrahydrofolate <=> THF-L-glutamate. ATP + Tetrahydrofolate + L-Glutamate <=> ADP + Orthophosphate + THF-L-glutamate (R00942, EC 6.3.2.17). Catalysed by dihydrofolate synthase / folylpolyglutamate synthase: CW731_08040.
- Folate => Tetrahydrofolate. Tetrahydrofolate + 2 NADP+ <=> Folate + 2 NADPH + 2 H+ (R00940, EC 1.5.1.3). Catalysed by dihydrofolate reductase: CW731_00610.
- Dihydrofolate <=> Folate. Dihydrofolate + NADP+ <=> Folate + NADPH + H+ (R02236, EC 1.5.1.3). Catalysed by dihydrofolate reductase: CW731_00610.
- UDP-glucuronate <=> UDP-D-galacturonate (R01385, EC 5.1.3.6). Catalysed by UDP-glucuronate 4-epimerase: CW731_07970.
- 4-Amino-5-hydroxymethyl-2-methylpyrimidine => 4-Amino-2-methyl-5-(phosphooxymethyl)pyrimidine. ATP + 4-Amino-5-hydroxymethyl-2-methylpyrimidine <=> ADP + 4-Amino-2-methyl-5-(phosphooxymethyl)pyrimidine (R03471, EC 2.7.1.49). Catalysed by hydroxymethylpyrimidine/phosphomethylpyrimidine kinase: CW731_01810.
- Enzyme N6-(dihydrolipoyl)lysine <=> Enzyme N6-(lipoyl)lysine. Enzyme N6-(dihydrolipoyl)lysine + NAD+ <=> Enzyme N6-(lipoyl)lysine + NADH + H+ (R07618, EC 1.8.1.4). Catalysed by dihydrolipoyl dehydrogenase: lpdA (CW731_00770), lpdA (CW731_13310).
- L-Methionine => S-Adenosyl-L-methionine. Orthophosphate + Diphosphate + S-Adenosyl-L-methionine <=> ATP + L-Methionine + H2O (R00177, EC 2.5.1.6). Catalysed by S-adenosylmethionine synthetase: CW731_13050.
- Cob(I)alamin => Cobamide coenzyme. ATP + Cob(I)alamin <=> Triphosphate + Cobamide coenzyme (R01492, EC 2.5.1.17). Catalysed by cob(I)alamin adenosyltransferase: CW731_01420, CW731_04345.
- Retinol <=> Retinal. Retinol + NAD+ <=> Retinal + NADH + H+ (R02124, EC 1.1.1.105). Catalysed by all-trans-retinol dehydrogenase (NAD+): CW731_12340.
- 3-(4-Hydroxyphenyl)pyruvate => Homogentisate. 3-(4-Hydroxyphenyl)pyruvate + Oxygen <=> Homogentisate + CO2 (R02521, EC 1.13.11.27). Catalysed by 4-hydroxyphenylpyruvate dioxygenase: hppD (CW731_09945).
- L-Cysteine => [Enzyme]-S-sulfanylcysteine. [Enzyme]-cysteine + L-Cysteine <=> [Enzyme]-S-sulfanylcysteine + L-Alanine (R07460, EC 2.8.1.7). Catalysed by cysteine desulfurase: CW731_05230.
- 7,8-Dihydrobiopterin => Tetrahydrobiopterin. Tetrahydrobiopterin + NADP+ <=> 7,8-Dihydrobiopterin + NADPH + H+ (R11765, EC 1.5.1.3). Catalysed by dihydrofolate reductase: CW731_00610.
- THF-polyglutamate <=> THF-polyglutamate. ATP + THF-polyglutamate(n) + L-Glutamate <=> ADP + Orthophosphate + THF-polyglutamate(n+1) (R04241, EC 6.3.2.17). Catalysed by dihydrofolate synthase / folylpolyglutamate synthase: CW731_08040.

Modules complete in this genome:
- Adenine ribonucleotide biosynthesis, IMP => ADP,ATP (M00049)
- Pyrimidine ribonucleotide biosynthesis, UMP => UDP/UTP,CDP/CTP (M00052)
- C1-unit interconversion, prokaryotes (M00140)
- NAD biosynthesis, aspartate => quinolinate => NAD (M00115)
- Coenzyme A biosynthesis, pantothenate => CoA (M00120)
- Heme biosynthesis, plants and bacteria, glutamate => heme (M00121)
- Lipoic acid biosynthesis, plants and bacteria, octanoyl-ACP => dihydrolipoyl-E2/H (M00881)
- NAD biosynthesis, tryptophan => quinolinate => NAD (M00912)
